# Peroxisome - Burkholderia cenocepacia DWS 37E-2
KEGG pathway bcew04146
Organism: Burkholderia cenocepacia DWS 37E-2 (Prokaryotes > Bacteria > Betaproteobacteria > Burkholderia)
Derived from the reference map by orthology, which does not show that the pathway is active here.
Only part of this genome's gene assignments is listed here.
Class: Cellular Processes > Transport and catabolism

Genes:
  DM40_159: isocitrate dehydrogenase, NADP-dependent [K00031; EC 1.1.1.42]
  icd (DM40_160): isocitrate dehydrogenase, NADP-dependent [K00031; EC 1.1.1.42]
  DM40_2313: HMGL-like family protein [K01640; EC 4.1.3.4]
  DM40_4063: HMGL-like family protein [K01640; EC 4.1.3.4]
  DM40_559: HMGL-like family protein [K01640; EC 4.1.3.4]
  DM40_3286: coA-transferase III family protein [K01796; EC 5.1.99.4]
  DM40_5527: coA-transferase III family protein [K01796; EC 5.1.99.4]
  DM40_5549: coA-transferase III family protein [K01796; EC 5.1.99.4]
  DM40_1254: AMP-binding enzyme family protein [K01897; EC 6.2.1.3]
  DM40_193: AMP-binding enzyme family protein [K01897; EC 6.2.1.3]
  DM40_2160: AMP-binding enzyme family protein [K01897; EC 6.2.1.3]
  DM40_5385: AMP-binding enzyme family protein [K01897; EC 6.2.1.3]
  DM40_5177: catalase family protein [K03781; EC 1.11.1.6]
  catA (DM40_5278): catechol 1,2-dioxygenase [K03781; EC 1.11.1.6]
  DM40_789: catalase family protein [K03781; EC 1.11.1.6]
  DM40_177: iron\/manganese superoxide dismutase, alpha-hairpin domain protein [K04564; EC 1.15.1.1]
  DM40_70: copper\/zinc superoxide dismutase family protein [K04565; EC 1.15.1.1]
